A KEGG organism pathway
Organism: Panicum virgatum (switchgrass) (Eukaryotes > Plants > Monocots > Grass family) (part 6 of 14)
Derived from the reference map by orthology, which does not show that the pathway is active here.

Reaction sequence 74
3) 1-Acylglycerol <=> Glycerol. 1-Acylglycerol + H2O <=> Glycerol + Fatty acid (R01351, EC 3.1.1.23). Catalysed by acylglycerol lipase: 120643354, 120649953, 120660594, 120661701, 120675048, 120678882, 120691795, 120691819, 120708584, 120708585.

Reaction sequence 75
1) Nitrate <=> Nitrite. Nitrite + NAD+ + H2O <=> Nitrate + NADH + H+ (R00794, EC 1.7.1.1, 1.7.1.2). Catalysed by nitrate reductase (NAD(P)H): 120655163, 120657317, 120678409, 120712604, 120712605. Alternatively: Nitrite + NADP+ + H2O <=> Nitrate + NADPH + H+ (R00796, EC 1.7.1.2, 1.7.1.3). Catalysed by nitrate reductase (NAD(P)H): 120655163, 120657317, 120678409, 120712604, 120712605.
2) Nitrite <=> Ammonia. Ammonia + 2 H2O + 6 Oxidized ferredoxin <=> Nitrite + 6 Reduced ferredoxin + 6 H+ (R00790, EC 1.7.7.1). Catalysed by ferredoxin-nitrite reductase: 120642833, 120653859.

Reaction sequence 76
1) Pectin <=> Pectate. Pectin + n H2O <=> n Methanol + Pectate (R02362, EC 3.1.1.11). Catalysed by pectinesterase: 120643850, 120645265, 120652664, 120658567, 120659052, 120662164, 120663641, 120664881, 120667600, 120672142, 120673784, 120674870, 120674875, 120675728, 120679983, 120681077, 120681847, 120685223, 120689502, 120690537, 120690647, 120694446, 120694838, 120696271, 120698081, 120698982, 120701423, 120701424, 120706375, 120706725, 120706729, 120708003, 120709938, 120712517.
2) Pectate <=> Digalacturonate. Pectate + H2O <=> Digalacturonate + Pectate (R02360, EC 3.2.1.15). Catalysed by polygalacturonase: 120646847, 120648464, 120649365, 120662563, 120667891, 120674464, 120675165, 120681269, 120691700, 120692244, 120701006, 120701007, 120708949, 120709433.
3) Digalacturonate <=> D-Galacturonate. Digalacturonate + H2O <=> 2 D-Galacturonate (R07413, EC 3.2.1.67). Catalysed by galacturan 1,4-alpha-galacturonidase: 120649083, 120653927, 120664766, 120664768, 120669404, 120669731, 120669732, 120669733, 120669734, 120670375, 120672195, 120678031, 120697963, 120705174, 120705207, 120705208, 120710613, 120712055, 120713337, 120713747.

Reaction sequence 77
1) Ethanolamine <=> Ethanolamine phosphate. ATP + Ethanolamine <=> ADP + Ethanolamine phosphate (R01468, EC 2.7.1.82). Catalysed by ethanolamine kinase: 120660760, 120679710; choline/ethanolamine kinase: 120664813, 120673880, 120675477, 120698012, 120705780, 120707841.
2) Ethanolamine phosphate <=> CDP-ethanolamine. CTP + Ethanolamine phosphate <=> Diphosphate + CDP-ethanolamine (R02038, EC 2.7.7.14). Catalysed by ethanolamine-phosphate cytidylyltransferase: 120643462, 120663425, 120679130, 120696572, 120711802.
3) CDP-ethanolamine <=> Phosphatidylethanolamine. CDP-ethanolamine + 1,2-Diacyl-sn-glycerol <=> CMP + Phosphatidylethanolamine (R02057, EC 2.7.8.1). Catalysed by ethanolaminephosphotransferase: 120654452, 120669631, 120701353, 120702947.

Reaction sequence 78
1) Carbamoyl phosphate + L-Ornithine <=> L-Citrulline. Carbamoyl phosphate + L-Ornithine <=> Orthophosphate + L-Citrulline (R01398, EC 2.1.3.3). Catalysed by ornithine carbamoyltransferase: 120649495, 120656948.
2) L-Citrulline + L-Aspartate <=> N-(L-Arginino)succinate. ATP + L-Citrulline + L-Aspartate <=> AMP + Diphosphate + N-(L-Arginino)succinate (R01954, EC 6.3.4.5). Catalysed by argininosuccinate synthase: 120663808, 120697002.
3) N-(L-Arginino)succinate <=> L-Arginine + Fumarate. N-(L-Arginino)succinate <=> Fumarate + L-Arginine (R01086, EC 4.3.2.1). Catalysed by argininosuccinate lyase: 120652632, 120692008.

Reaction sequence 79
1) UDP-glucose <=> UDP-glucuronate. UDP-glucose + H2O + 2 NAD+ <=> UDP-glucuronate + 2 NADH + 2 H+ (R00286, EC 1.1.1.22). Catalysed by UDPglucose 6-dehydrogenase: 120646890, 120649708, 120678463, 120688499, 120690048, 120692779.
2) UDP-glucuronate <=> UDP-D-xylose. UDP-glucuronate <=> UDP-D-xylose + CO2 (R01384, EC 4.1.1.35). Catalysed by UDP-glucuronate decarboxylase: 120652788, 120652812, 120662157, 120665732, 120672271, 120672411, 120687775, 120688347, 120694831, 120698950, 120706742, 120708586; UDP-apiose/xylose synthase: 120673065, 120709360.
3) UDP-D-xylose <=> UDP-L-arabinose. UDP-L-arabinose <=> UDP-D-xylose (R01473, EC 5.1.3.5). Catalysed by UDP-arabinose 4-epimerase: 120641797, 120652659, 120659304, 120661503, 120682458, 120691118.

Reaction sequence 80
1) D-Glucose 1-phosphate <=> UDP-glucose. Reaction R00289 (120654439, 120658332, 120686340, 120699599, 120668692, 120704388, 120665191, 120665192, 120698400), as in step 1 of reaction sequence 48.
2) UDP-glucose <=> UDP-6-sulfoquinovose. UDP-glucose + Sulfite <=> UDP-6-sulfoquinovose + H2O (R05775, EC 3.13.1.1). Catalysed by UDP-sulfoquinovose synthase: 120665645, 120698855.
3) UDP-6-sulfoquinovose + 1,2-Diacyl-sn-glycerol <=> Sulfoquinovosyldiacylglycerol. UDP-6-sulfoquinovose + 1,2-Diacyl-sn-glycerol <=> Sulfoquinovosyldiacylglycerol + UDP (R06867). Catalysed by sulfoquinovosyltransferase: 120652916, 120659659, 120673146, 120689513, 120709639.

Reaction sequence 81
1) UDP-glucose <=> UDP-4-dehydro-6-deoxy-D-glucose. UDP-glucose <=> UDP-4-dehydro-6-deoxy-D-glucose + H2O (R00293, EC 4.2.1.76). Catalysed by UDP-glucose 4,6-dehydratase: 120652810, 120655189, 120663869, 120687999, 120695092, 120697038.
2) UDP-4-dehydro-6-deoxy-D-glucose <=> UDP-4-keto-rhamnose (R08704, EC 1.1.1.-, 5.1.3.-). Catalysed by 3,5-epimerase/4-reductase: 120656800, 120712557.
3) UDP-4-keto-rhamnose <=> UDP-L-rhamnose. UDP-4-keto-rhamnose + NADPH + H+ <=> UDP-L-rhamnose + NADP+ (R08705, EC 1.1.1.-). Catalysed by 3,5-epimerase/4-reductase: 120656800, 120712557.

Reaction sequence 82
1) myo-Inositol <=> D-Glucuronate. myo-Inositol + Oxygen <=> D-Glucuronate + H2O (R01184, EC 1.13.99.1). Catalysed by inositol oxygenase: 120670417, 120704861.
2) D-Glucuronate <=> D-Glucuronate 1-phosphate. ATP + D-Glucuronate <=> ADP + D-Glucuronate 1-phosphate (R01476, EC 2.7.1.43). Catalysed by glucuronokinase: 120673759, 120706703.
3) D-Glucuronate 1-phosphate <=> UDP-glucuronate. UTP + D-Glucuronate 1-phosphate <=> Diphosphate + UDP-glucuronate (R01381, EC 2.7.7.64). Catalysed by UDP-sugar pyrophosphorylase: 120668692, 120704388.

Reaction sequence 83
1) Sulfate <=> Adenylyl sulfate. ATP + Sulfate <=> Diphosphate + Adenylyl sulfate (R00529, EC 2.7.7.4). Catalysed by 3'-phosphoadenosine 5'-phosphosulfate synthase: 120639599, 120649804, 120682070, 120690145.
2) Adenylyl sulfate <=> Sulfite. AMP + Sulfite + Glutathione disulfide <=> Adenylyl sulfate + 2 Glutathione (R05717, EC 1.8.4.9). Catalysed by adenylyl-sulfate reductase (glutathione): 120661463, 120689191.
3) Sulfite <=> Hydrogen sulfide. Hydrogen sulfide + 6 Oxidized ferredoxin + 3 H2O <=> Sulfite + 6 Reduced ferredoxin + 6 H+ (R00859, EC 1.8.7.1). Catalysed by sulfite reductase (ferredoxin): 120665002, 120698205.

Reaction sequence 84
1) L-Serine <=> O-Acetyl-L-serine. L-Serine + Acetyl-CoA <=> O-Acetyl-L-serine + CoA (R00586, EC 2.3.1.30). Catalysed by serine O-acetyltransferase: 120646991, 120647406, 120664825, 120673878, 120691052, 120692762, 120698022, 120707863.
2) O-Acetyl-L-serine + Hydrogen sulfide <=> L-Cysteine. O-Acetyl-L-serine + Hydrogen sulfide <=> L-Cysteine + Acetate (R00897, EC 2.5.1.47). Catalysed by cysteine synthase: 120640969, 120651289, 120655127, 120667018, 120670727, 120670728, 120676501, 120682644, 120691253, 120702619, 120702630, 120706325, 120709409; L-3-cyanoalanine synthase/ cysteine synthase: 120639762, 120682197.

Reaction sequence 85
1) L-Arginine <=> L-Ornithine. L-Arginine + H2O <=> L-Ornithine + Urea (R00551, EC 3.5.3.1). Catalysed by arginase: 120650759, 120682048.
2) L-Ornithine <=> Putrescine. L-Ornithine <=> Putrescine + CO2 (R00670, EC 4.1.1.17). Catalysed by ornithine decarboxylase: 120658223, 120696143.

Reaction sequence 86
1) L-Glutamate <=> gamma-L-Glutamyl-L-cysteine. ATP + L-Glutamate + L-Cysteine <=> ADP + Orthophosphate + gamma-L-Glutamyl-L-cysteine (R00894, EC 6.3.2.2). Catalysed by glutamate---cysteine ligase: 120664147, 120674587, 120697344, 120710535.
2) gamma-L-Glutamyl-L-cysteine <=> Glutathione. ATP + gamma-L-Glutamyl-L-cysteine + Glycine <=> ADP + Orthophosphate + Glutathione (R00497, EC 6.3.2.3). Catalysed by glutathione synthase: 120645143, 120665985, 120666353, 120686068, 120699640.

Reaction sequence 87
1) Sphingosine <=> Sphingosine 1-phosphate. Sphingosine + ATP <=> Sphingosine 1-phosphate + ADP (R01926, EC 2.7.1.91). Catalysed by sphingosine kinase: 120661682, 120671823, 120691541.
2) Sphingosine 1-phosphate <=> Ethanolamine phosphate. Sphingosine 1-phosphate <=> Ethanolamine phosphate + Hexadecenal (R06516, EC 4.1.2.27). Catalysed by sphinganine-1-phosphate aldolase: 120676482, 120706307.

Reaction sequence 88
1) Homogentisate + all-trans-Nonaprenyl diphosphate <=> 2-Methyl-6-solanyl-1,4-benzoquinol. Homogentisate + all-trans-Nonaprenyl diphosphate <=> 2-Methyl-6-solanyl-1,4-benzoquinol + Diphosphate + CO2 (R08782, EC 2.5.1.117). Catalysed by homogentisate solanesyltransferase: 120656371, 120661772, 120692591, 120707832.
2) 2-Methyl-6-solanyl-1,4-benzoquinol <=> Plastoquinol-9. S-Adenosyl-L-methionine + 2-Methyl-6-solanyl-1,4-benzoquinol <=> S-Adenosyl-L-homocysteine + Plastoquinol-9 (R10709, EC 2.1.1.295). Catalysed by MPBQ/MSBQ methyltransferase: 120666941, 120684537, 120684538, 120685323, 120686264, 120700139.

Reaction sequence 89
1) L-Arabinose <=> beta-L-Arabinose 1-phosphate. ATP + L-Arabinose <=> ADP + beta-L-Arabinose 1-phosphate (R01754, EC 2.7.1.46). Catalysed by L-arabinokinase: 120647026, 120654631, 120668708, 120704402.
2) beta-L-Arabinose 1-phosphate <=> UDP-L-arabinose. UTP + beta-L-Arabinose 1-phosphate <=> Diphosphate + UDP-L-arabinose (R03077, EC 2.7.7.64). Catalysed by UDP-sugar pyrophosphorylase: 120668692, 120704388.

Reaction sequence 90
1) GDP-mannose <=> GDP-4-dehydro-6-deoxy-D-mannose. GDP-mannose <=> GDP-4-dehydro-6-deoxy-D-mannose + H2O (R00888, EC 4.2.1.47). Catalysed by GDPmannose 4,6-dehydratase: 120670718, 120702535.
2) GDP-4-dehydro-6-deoxy-D-mannose <=> GDP-L-fucose. GDP-L-fucose + NADP+ <=> GDP-4-dehydro-6-deoxy-D-mannose + NADPH + H+ (R05692, EC 1.1.1.271). Catalysed by GDP-L-fucose synthase: 120671406, 120671408, 120704899, 120704900.

Reaction sequence 91
1) L-Fucose <=> L-Fucose 1-phosphate. ATP + L-Fucose <=> ADP + L-Fucose 1-phosphate (R03161, EC 2.7.1.52). Catalysed by fucokinase / fucose-1-phosphate guanylyltransferase: 120647567, 120687885.
2) L-Fucose 1-phosphate <=> GDP-L-fucose. GTP + L-Fucose 1-phosphate <=> Diphosphate + GDP-L-fucose (R01951, EC 2.7.7.30). Catalysed by fucokinase / fucose-1-phosphate guanylyltransferase: 120647567, 120687885.

Reaction sequence 92 (genes listed for only part of it)
1) trans,trans-Farnesyl diphosphate <=> Presqualene diphosphate. 2 trans,trans-Farnesyl diphosphate <=> Diphosphate + Presqualene diphosphate (R00702, EC 2.5.1.21). Catalysed by farnesyl-diphosphate farnesyltransferase: 120649394, 120688373.
2) Presqualene diphosphate <=> Squalene. Presqualene diphosphate + NADPH + H+ <=> Diphosphate + Squalene + NADP+ (R02872, EC 2.5.1.21). Catalysed by farnesyl-diphosphate farnesyltransferase: 120649394, 120688373.
3) Squalene <=> (S)-2,3-Epoxysqualene. Squalene + Oxygen + [Reduced NADPH---hemoprotein reductase] <=> (S)-2,3-Epoxysqualene + [Oxidized NADPH---hemoprotein reductase] + H2O (R02874, EC 1.14.14.17). Catalysed by squalene monooxygenase: 120646775, 120689530.
4) (S)-2,3-Epoxysqualene <=> Lanosterol (R03199, EC 5.4.99.7). Catalysed by lanosterol synthase: 120640014, 120645568.
5) Lanosterol <=> 4,4-Dimethyl-5alpha-cholesta-8,14,24-trien-3beta-ol. Lanosterol + 3 [Reduced NADPH---hemoprotein reductase] + 3 Oxygen <=> 4,4-Dimethyl-5alpha-cholesta-8,14,24-trien-3beta-ol + Formate + 3 [Oxidized NADPH---hemoprotein reductase] + 4 H2O (R05640, EC 1.14.14.154). Catalysed by sterol 14alpha-demethylase: 120644517, 120644719, 120659196, 120662878, 120686895.
6) 4,4-Dimethyl-5alpha-cholesta-8,14,24-trien-3beta-ol <=> 14-Demethyllanosterol. 14-Demethyllanosterol + NADP+ <=> 4,4-Dimethyl-5alpha-cholesta-8,14,24-trien-3beta-ol + NADPH + H+ (R05639, EC 1.3.1.70). Catalysed by Delta14-sterol reductase: 120659991, 120671076.
7) 14-Demethyllanosterol <=> 4alpha-Methylzymosterol-4-carboxylate. 14-Demethyllanosterol + 6 Ferrocytochrome b5 + 3 Oxygen + 6 H+ <=> 4alpha-Methylzymosterol-4-carboxylate + 6 Ferricytochrome b5 + 4 H2O (R07509, EC 1.14.18.9). Catalysed by methylsterol monooxygenase: 120654296.
8) 4alpha-Methylzymosterol-4-carboxylate <=> 3-Keto-4-methylzymosterol. Reaction R07494. No gene is listed for this step.
9) 3-Keto-4-methylzymosterol <=> 4alpha-Methylzymosterol. Reaction R07495. No gene is listed for this step.
10) 4alpha-Methylzymosterol <=> 4alpha-Carboxy-5alpha-cholesta-8,24-dien-3beta-ol. 4alpha-Methylzymosterol + 6 Ferrocytochrome b5 + 3 Oxygen + 6 H+ <=> 4alpha-Carboxy-5alpha-cholesta-8,24-dien-3beta-ol + 6 Ferricytochrome b5 + 4 H2O (R12403, EC 1.14.18.9). Catalysed by methylsterol monooxygenase: 120654296.
11) 4alpha-Carboxy-5alpha-cholesta-8,24-dien-3beta-ol <=> Zymosterone. Reaction R12404. No gene is listed for this step.
12) Zymosterone <=> Zymosterol. Reaction R12405. No gene is listed for this step.
13) Zymosterol <=> 5alpha-Cholest-8-en-3beta-ol. Zymosterol + NADPH + H+ <=> 5alpha-Cholest-8-en-3beta-ol + NADP+ (R07498, EC 1.3.1.72). Catalysed by Delta24-sterol reductase: 120650728, 120650753, 120657707, 120657708, 120668926, 120704572.
14) 5alpha-Cholest-8-en-3beta-ol <=> Lathosterol. Lathosterol <=> 5alpha-Cholest-8-en-3beta-ol (R03353, EC 5.3.3.5). Catalysed by cholestenol Delta-isomerase: 120676528, 120676529, 120706290, 120706291, 120706299.
15) Lathosterol <=> 7-Dehydrocholesterol. Lathosterol + 2 Ferrocytochrome b5 + Oxygen + 2 H+ <=> 7-Dehydrocholesterol + 2 Ferricytochrome b5 + 2 H2O (R07215, EC 1.14.19.20). Catalysed by Delta7-sterol 5-desaturase: 120672692, 120706090.
16) 7-Dehydrocholesterol <=> Cholesterol. Cholesterol + NAD+ <=> 7-Dehydrocholesterol + NADH + H+ (R01451, EC 1.3.1.21). Catalysed by 7-dehydrocholesterol reductase: 120655686, 120700873. Alternatively: Cholesterol + NADP+ <=> 7-Dehydrocholesterol + NADPH + H+ (R01456, EC 1.3.1.21). Catalysed by 7-dehydrocholesterol reductase: 120655686, 120700873.

Reaction sequence 93
1) 1-Phosphatidyl-D-myo-inositol <=> (GlcNAc)1 (Ino-P)1. UDP-N-acetyl-D-glucosamine + 1-Phosphatidyl-D-myo-inositol <=> UDP + G00143 (R05916, EC 2.4.1.198). Catalysed by phosphatidylinositol N-acetylglucosaminyltransferase subunit A: 120659809, 120660658, 120667977, 120695643; phosphatidylinositol N-acetylglucosaminyltransferase subunit H: 120664244, 120676870, 120697543, 120705892; phosphatidylinositol N-acetylglucosaminyltransferase subunit C: 120656490, 120709110; phosphatidylinositol N-acetylglucosaminyltransferase subunit Q: 120678666, 120713829; phosphatidylinositol N-acetylglucosaminyltransferase subunit P: 120642125, 120647354, 120683773, 120692114; dolichol phosphate-mannose biosynthesis regulatory protein: 120643690, 120643726, 120685482, 120686451.
2) (GlcNAc)1 (Ino-P)1 <=> (GlcN)1 (Ino-P)1. G00143 + H2O <=> G00144 + Acetate (R05917, EC 3.5.1.89). Catalysed by N-acetylglucosaminylphosphatidylinositol deacetylase: 120642128, 120682709.
3) (GlcN)1 (Ino-P)1 <=> (GlcN)1 (Ino(acyl)-P)1. G00144 + Palmitoyl-CoA <=> G00145 + CoA (R05918, EC 2.3.-.-). Catalysed by glucosaminylphosphatidylinositol acyltransferase: 120652206, 120691738.
4) (GlcN)1 (Ino(acyl)-P)1 <=> (GlcN)1 (Ino(acyl)-P)1 (Man)1. Dolichyl phosphate D-mannose + G00145 <=> Dolichyl phosphate + G00146 (R05919, EC 2.4.1.-). Catalysed by GPI mannosyltransferase 1 subunit M: 120659974, 120670937; GPI mannosyltransferase 1 subunit X: 120666812, 120700000.
5) (GlcN)1 (Ino(acyl)-P)1 (Man)1 <=> (GlcN)1 (Ino(acyl)-P)1 (Man)2. G00146 + Dolichyl phosphate D-mannose <=> G13128 + Dolichyl phosphate (R12350, EC 2.4.1.-). Catalysed by GPI mannosyltransferase 2: 120666247, 120699528.
6) (GlcN)1 (Ino(acyl)-P)1 (Man)2 <=> (GlcN)1 (Ino(acyl)-P)1 (Man)2 (EtN)1 (P)1. G13128 + Phosphatidylethanolamine <=> G00148 + 1,2-Diacyl-sn-glycerol (R12351, EC 2.7.-.-). Catalysed by GPI ethanolamine phosphate transferase 1: 120656213, 120706484.
7) (GlcN)1 (Ino(acyl)-P)1 (Man)2 (EtN)1 (P)1 <=> (GlcN)1 (Ino(acyl)-P)1 (Man)3 (EtN)1 (P)1. Dolichyl phosphate D-mannose + G00148 <=> Dolichyl phosphate + G00149 (R05922, EC 2.4.1.-). Catalysed by GPI mannosyltransferase 3: 120654401, 120694576.
8) (GlcN)1 (Ino(acyl)-P)1 (Man)3 (EtN)1 (P)1 <=> (GlcN)1 (Ino(acyl)-P)1 (Man)3 (EtN)2 (P)2. Phosphatidylethanolamine + G00149 <=> 1,2-Diacyl-sn-glycerol + G13044 (R08107, EC 2.7.-.-). Catalysed by GPI ethanolamine phosphate transferase 2/3 subunit F: 120647445, 120693244; GPI ethanolamine phosphate transferase 3 subunit O: 120676456, 120699035, 120706359.
9) (GlcN)1 (Ino(acyl)-P)1 (Man)3 (EtN)2 (P)2 <=> (GlcN)1 (Ino(acyl)-P)1 (Man)3 (EtN)3 (P)3. Phosphatidylethanolamine + G13044 <=> 1,2-Diacyl-sn-glycerol + G13152 (R12702, EC 2.7.-.-). Catalysed by GPI ethanolamine phosphate transferase 2/3 subunit F: 120647445, 120693244; ethanolamine phosphate transferase 2 subunit G: 120644037.

Reaction sequence 94 (genes listed for only part of it)
1) L-Aspartate <=> 4-Phospho-L-aspartate. Reaction R00480 (120649092, 120658089, 120668983, 120674270, 120687379, 120709146, 120660258, 120706697), as in step 1 of reaction sequence 25.
2) 4-Phospho-L-aspartate <=> L-Aspartate 4-semialdehyde. Reaction R02291 (120649685, 120690025), as in step 2 of reaction sequence 25.
3) L-Aspartate 4-semialdehyde <=> L-Homoserine. Reaction R01773 (120646032, 120663458, 120678317, 120685737, 120660258, 120706697), as in step 3 of reaction sequence 36. Alternatively: Reaction R01775 (120646032, 120663458, 120678317, 120685737, 120660258, 120706697), as in step 3 of reaction sequence 36.
4) L-Homoserine <=> O-Succinyl-L-homoserine. Reaction R01777. No gene is listed for this step.
5) O-Succinyl-L-homoserine <=> L-Cystathionine. O-Succinyl-L-homoserine + L-Cysteine <=> L-Cystathionine + Succinate (R03260, EC 2.5.1.48). Catalysed by cystathionine gamma-synthase: 120648660, 120652218, 120688069, 120688976, 120691777.
6) From the product of step 3: L-Homoserine <=> O-Phospho-L-homoserine. Reaction R01771 (120646877, 120675098, 120689781), as in step 4 of reaction sequence 36.
7) O-Phospho-L-homoserine <=> L-Cystathionine. Reaction R13363. No gene is listed for this step.
8) L-Cystathionine <=> L-Homocysteine. L-Cystathionine + H2O <=> L-Homocysteine + Ammonia + Pyruvate (R01286, EC 4.4.1.13). Catalysed by cysteine-S-conjugate beta-lyase: 120670605, 120702783.
9) L-Homocysteine <=> L-Methionine. 5-Methyltetrahydropteroyltri-L-glutamate + L-Homocysteine <=> Tetrahydropteroyltri-L-glutamate + L-Methionine (R04405, EC 2.1.1.14). Catalysed by 5-methyltetrahydropteroyltriglutamate--homocysteine methyltransferase: 120642072, 120650200, 120667005, 120692475, 120700185.

Reaction sequence 95 (genes listed for only part of it)
1) Malonyl-[acyl-carrier protein] <=> Malonyl-[acp] methyl ester. Reaction R09543. No gene is listed for this step.
2) Malonyl-[acp] methyl ester <=> 3-Ketoglutaryl-[acp] methyl ester. Malonyl-[acp] methyl ester + Malonyl-[acyl-carrier protein] <=> 3-Ketoglutaryl-[acp] methyl ester + CO2 + Acyl-carrier protein (R10115, EC 2.3.1.179). Catalysed by 3-oxoacyl-[acyl-carrier-protein] synthase II: 120641132, 120641546, 120649160, 120652111, 120654979, 120659028, 120661831, 120670173, 120682815, 120688077, 120694485, 120695605, 120702909.
3) 3-Ketoglutaryl-[acp] methyl ester <=> 3-Hydroxyglutaryl-[acp] methyl ester. 3-Ketoglutaryl-[acp] methyl ester + NADPH + H+ <=> 3-Hydroxyglutaryl-[acp] methyl ester + NADP+ (R10116, EC 1.1.1.100). Catalysed by 3-oxoacyl-[acyl-carrier protein] reductase: 120640680, 120644839, 120650887, 120650888, 120655792, 120657467, 120660167, 120662835, 120663042, 120682615, 120689215, 120689655, 120689656, 120689657, 120702770, 120706272.
4) 3-Hydroxyglutaryl-[acp] methyl ester <=> Enoylglutaryl-[acp] methyl ester. 3-Hydroxyglutaryl-[acp] methyl ester <=> Enoylglutaryl-[acp] methyl ester + H2O (R10117, EC 4.2.1.59). Catalysed by 3-hydroxyacyl-[acyl-carrier-protein] dehydratase: 120665366, 120679134, 120698576, 120711805.
5) Enoylglutaryl-[acp] methyl ester <=> Glutaryl-[acp] methyl ester. Enoylglutaryl-[acp] methyl ester + NADPH + H+ <=> Glutaryl-[acp] methyl ester + NADP+ (R10118, EC 1.3.1.10). Catalysed by enoyl-[acyl-carrier protein] reductase I: 120660159, 120673796, 120679230, 120712057.
6) Glutaryl-[acp] methyl ester <=> 3-Ketopimeloyl-[acp] methyl ester. Glutaryl-[acp] methyl ester + Malonyl-[acyl-carrier protein] <=> 3-Ketopimeloyl-[acp] methyl ester + CO2 + Acyl-carrier protein (R10119, EC 2.3.1.179). Catalysed by 3-oxoacyl-[acyl-carrier-protein] synthase II: 120641132, 120641546, 120649160, 120652111, 120654979, 120659028, 120661831, 120670173, 120682815, 120688077, 120694485, 120695605, 120702909.
7) 3-Ketopimeloyl-[acp] methyl ester <=> 3-Hydroxypimeloyl-[acp] methyl ester. 3-Ketopimeloyl-[acp] methyl ester + NADPH + H+ <=> 3-Hydroxypimeloyl-[acp] methyl ester + NADP+ (R10120, EC 1.1.1.100). Catalysed by 3-oxoacyl-[acyl-carrier protein] reductase: 120640680, 120644839, 120650887, 120650888, 120655792, 120657467, 120660167, 120662835, 120663042, 120682615, 120689215, 120689655, 120689656, 120689657, 120702770, 120706272.
8) 3-Hydroxypimeloyl-[acp] methyl ester <=> Enoylpimeloyl-[acp] methyl ester. 3-Hydroxypimeloyl-[acp] methyl ester <=> Enoylpimeloyl-[acp] methyl ester + H2O (R10121, EC 4.2.1.59). Catalysed by 3-hydroxyacyl-[acyl-carrier-protein] dehydratase: 120665366, 120679134, 120698576, 120711805.
9) Enoylpimeloyl-[acp] methyl ester <=> Pimeloyl-[acyl-carrier protein] methyl ester. Enoylpimeloyl-[acp] methyl ester + NADPH + H+ <=> Pimeloyl-[acyl-carrier protein] methyl ester + NADP+ (R10122, EC 1.3.1.10). Catalysed by enoyl-[acyl-carrier protein] reductase I: 120660159, 120673796, 120679230, 120712057.
10) Pimeloyl-[acyl-carrier protein] methyl ester <=> Pimeloyl-[acyl-carrier protein]. Reaction R09725. No gene is listed for this step.

Reaction sequence 96 (genes listed for only part of it)
1) L-Glutamyl-tRNA(Glu) <=> (S)-4-Amino-5-oxopentanoate. Reaction R04109 (120650600, 120687870), as in step 2 of reaction sequence 19.
2) (S)-4-Amino-5-oxopentanoate <=> 5-Aminolevulinate. Reaction R02272 (120665081, 120698284), as in step 3 of reaction sequence 19.
3) 5-Aminolevulinate <=> Porphobilinogen. Reaction R00036 (120668728, 120704415), as in step 4 of reaction sequence 19.
4) Porphobilinogen <=> Hydroxymethylbilane. Reaction R00084 (120654762, 120663874), as in step 5 of reaction sequence 19.
5) Hydroxymethylbilane <=> Uroporphyrinogen III. Reaction R03165 (120642509, 120647061, 120691032), as in step 6 of reaction sequence 19.
6) Uroporphyrinogen III <=> Coproporphyrinogen III. Reaction R03197 (120652437, 120673431, 120692711, 120707461), as in step 7 of reaction sequence 19.
7) Coproporphyrinogen III <=> Coproporphyrin III. Coproporphyrinogen III + 3 Oxygen <=> Coproporphyrin III + 3 Hydrogen peroxide (R04178, EC 1.3.3.15). Catalysed by protoporphyrinogen/coproporphyrinogen III oxidase: 120673534, 120682329, 120706607.
8) Coproporphyrin III <=> Fe-coproporphyrin III. Fe-coproporphyrin III + 2 H+ <=> Coproporphyrin III + Fe2+ (R11329, EC 4.99.1.9). Catalysed by protoporphyrin/coproporphyrin ferrochelatase: 120656088, 120660269, 120674723, 120704950.
9) Fe-coproporphyrin III <=> Heme. Reaction R11522. No gene is listed for this step.

Reaction sequence 97 (genes listed for only part of it)
1) L-Glutamyl-tRNA(Glu) <=> (S)-4-Amino-5-oxopentanoate. Reaction R04109 (120650600, 120687870), as in step 2 of reaction sequence 19.
2) (S)-4-Amino-5-oxopentanoate <=> 5-Aminolevulinate. Reaction R02272 (120665081, 120698284), as in step 3 of reaction sequence 19.
3) 5-Aminolevulinate <=> Porphobilinogen. Reaction R00036 (120668728, 120704415), as in step 4 of reaction sequence 19.
4) Porphobilinogen <=> Hydroxymethylbilane. Reaction R00084 (120654762, 120663874), as in step 5 of reaction sequence 19.
5) Hydroxymethylbilane <=> Uroporphyrinogen III. Reaction R03165 (120642509, 120647061, 120691032), as in step 6 of reaction sequence 19.
6) Uroporphyrinogen III <=> Precorrin 2. 2 S-Adenosyl-L-methionine + Uroporphyrinogen III <=> 2 S-Adenosyl-L-homocysteine + Precorrin 2 (R03194, EC 2.1.1.107). Catalysed by uroporphyrin-III C-methyltransferase: 120675635, 120707523.
7) Precorrin 2 <=> Sirohydrochlorin. Reaction R03947. No gene is listed for this step.
8) Sirohydrochlorin <=> Siroheme. Siroheme + 2 H+ <=> Fe2+ + Sirohydrochlorin (R02864, EC 4.99.1.4). Catalysed by sirohydrochlorin ferrochelatase: 120655497, 120699011.

Reaction sequence 98 (genes listed for only part of it)
1) AMP <=> IMP. AMP + H2O <=> IMP + Ammonia (R00181, EC 3.5.4.6). Catalysed by AMP deaminase: 120662256, 120665786, 120694934, 120699036.
2) IMP <=> Inosine. IMP + H2O <=> Inosine + Orthophosphate (R01126, EC 3.1.3.5). Catalysed by 5'/3'-nucleotidase: 120665614, 120665622, 120675345, 120695054, 120707802.
3) From the substrate of step 1: AMP <=> Adenosine. AMP + H2O <=> Adenosine + Orthophosphate (R00183, EC 3.1.3.5). Catalysed by 5'/3'-nucleotidase: 120665614, 120665622, 120675345, 120695054, 120707802.
4) Adenosine <=> Inosine. Reaction R01560. No gene is listed for this step.
5) Inosine <=> Hypoxanthine. Reaction R01863. No gene is listed for this step.
6) Hypoxanthine <=> Xanthine. Hypoxanthine + NAD+ + H2O <=> Xanthine + NADH + H+ (R01768, EC 1.17.1.4). Catalysed by xanthine dehydrogenase/oxidase: 120690993. Alternatively: Hypoxanthine + Oxygen + H2O <=> Xanthine + Hydrogen peroxide (R01769, EC 1.17.3.2). Catalysed by xanthine dehydrogenase/oxidase: 120690993.
7) Xanthine <=> Urate. Xanthine + NAD+ + H2O <=> Urate + NADH + H+ (R02103, EC 1.17.1.4). Catalysed by xanthine dehydrogenase/oxidase: 120690993. Alternatively: Xanthine + H2O + Oxygen <=> Urate + Hydrogen peroxide (R02107, EC 1.17.3.2). Catalysed by xanthine dehydrogenase/oxidase: 120690993.

Reaction sequence 99 (genes listed for only part of it)
1) UDP-N-acetyl-alpha-D-glucosamine <=> UDP-3-O-(3-hydroxytetradecanoyl)-N-acetylglucosamine. (3R)-3-Hydroxytetradecanoyl-[acyl-carrier protein] + UDP-N-acetyl-alpha-D-glucosamine <=> Acyl-carrier protein + UDP-3-O-(3-hydroxytetradecanoyl)-N-acetylglucosamine (R04567, EC 2.3.1.129). Catalysed by UDP-N-acetylglucosamine acyltransferase: 120674393, 120707871.
2) UDP-3-O-(3-hydroxytetradecanoyl)-N-acetylglucosamine <=> UDP-3-O-(3-hydroxytetradecanoyl)-D-glucosamine. UDP-3-O-(3-hydroxytetradecanoyl)-N-acetylglucosamine + H2O <=> UDP-3-O-(3-hydroxytetradecanoyl)-D-glucosamine + Acetate (R04587, EC 3.5.1.108). Catalysed by UDP-3-O-[3-hydroxymyristoyl] N-acetylglucosamine deacetylase: 120646810, 120690985.
3) UDP-3-O-(3-hydroxytetradecanoyl)-D-glucosamine <=> UDP-2,3-bis(3-hydroxytetradecanoyl)glucosamine. Reaction R04550. No gene is listed for this step.
4) UDP-2,3-bis(3-hydroxytetradecanoyl)glucosamine <=> Lipid X. Reaction R04549. No gene is listed for this step.
5) UDP-2,3-bis(3-hydroxytetradecanoyl)glucosamine + Lipid X <=> Lipid A disaccharide. UDP-2,3-bis(3-hydroxytetradecanoyl)glucosamine + Lipid X <=> UDP + Lipid A disaccharide (R04606, EC 2.4.1.182). Catalysed by lipid-A-disaccharide synthase: 120674397, 120708062.
6) Lipid A disaccharide <=> 2,3,2'3'-Tetrakis(3-hydroxytetradecanoyl)-D-glucosaminyl-1,6-beta-D-glucosamine 1,4'-bisphosphate. ATP + Lipid A disaccharide <=> ADP + 2,3,2'3'-Tetrakis(3-hydroxytetradecanoyl)-D-glucosaminyl-1,6-beta-D-glucosamine 1,4'-bisphosphate (R04657, EC 2.7.1.130). Catalysed by tetraacyldisaccharide 4'-kinase: 120699994.
7) 2,3,2'3'-Tetrakis(3-hydroxytetradecanoyl)-D-glucosaminyl-1,6-beta-D-glucosamine 1,4'-bisphosphate <=> 3-Deoxy-D-manno-octulosonyl-lipid IV(A). 2,3,2'3'-Tetrakis(3-hydroxytetradecanoyl)-D-glucosaminyl-1,6-beta-D-glucosamine 1,4'-bisphosphate + CMP-3-deoxy-D-manno-octulosonate <=> 3-Deoxy-D-manno-octulosonyl-lipid IV(A) + CMP (R04658, EC 2.4.99.12). Catalysed by 3-deoxy-D-manno-octulosonic-acid transferase: 120708720.
8) 3-Deoxy-D-manno-octulosonyl-lipid IV(A) <=> KDO2-lipid IVA. 3-Deoxy-D-manno-octulosonyl-lipid IV(A) + CMP-3-deoxy-D-manno-octulosonate <=> KDO2-lipid IVA + CMP (R05074, EC 2.4.99.13). Catalysed by 3-deoxy-D-manno-octulosonic-acid transferase: 120708720.
9) KDO2-lipid IVA <=> Lauroyl-KDO2-lipid IV(A). Reaction R05146. No gene is listed for this step.
10) Lauroyl-KDO2-lipid IV(A) <=> KDO2-lipid A. Reaction R05075. No gene is listed for this step.

Reaction sequence 100 (genes listed for only part of it)
1) Campesterol <=> 22alpha-Hydroxy-campesterol. Campesterol + Oxygen + [Reduced NADPH---hemoprotein reductase] <=> 22alpha-Hydroxy-campesterol + [Oxidized NADPH---hemoprotein reductase] + H2O (R07445, EC 1.14.14.178). Catalysed by steroid 22S-hydroxylase: 120646755, 120691708; steroid 22S-hydroxylase: 120641205, 120652021, 120683428, 120688207.
2) 22alpha-Hydroxy-campesterol <=> (22S)-22-Hydroxycampest-4-en-3-one. 22alpha-Hydroxy-campesterol + [Reduced NADPH---hemoprotein reductase] + Oxygen <=> (22S)-22-Hydroxycampest-4-en-3-one + [Oxidized NADPH---hemoprotein reductase] + 2 H2O (R07446, EC 1.14.19.79). Catalysed by 3beta,22alpha-dihydroxysteroid 3-dehydrogenase: 120643525, 120663533, 120696674.
3) (22S)-22-Hydroxycampest-4-en-3-one <=> 22alpha-Hydroxy-5alpha-campestan-3-one. (22S)-22-Hydroxycampest-4-en-3-one + NADPH + H+ <=> 22alpha-Hydroxy-5alpha-campestan-3-one + NADP+ (R07447, EC 1.3.1.22). Catalysed by steroid 5-alpha-reductase: 120676074, 120684329, 120708681.
4) 22alpha-Hydroxy-5alpha-campestan-3-one <=> 3-Dehydro-6-deoxoteasterone. Reaction R07791. No gene is listed for this step.
5) 3-Dehydro-6-deoxoteasterone <=> 6-Deoxotyphasterol. Reaction R07473. No gene is listed for this step.
6) 6-Deoxotyphasterol <=> 6-Deoxocastasterone. 6-Deoxotyphasterol + NADPH + H+ + Oxygen <=> 6-Deoxocastasterone + NADP+ + H2O (R07474, EC 1.14.-.-). Catalysed by typhasterol/6-deoxotyphasterol 2alpha-hydroxylase: 120640001, 120640506, 120642078, 120652282, 120660785, 120660788, 120660789, 120677761, 120677763, 120680058, 120680068, 120680080, 120692314, 120692877, 120711438.
7) 6-Deoxocastasterone <=> 6alpha-Hydroxycastasterone. 6-Deoxocastasterone + Oxygen + [Reduced NADPH---hemoprotein reductase] <=> 6alpha-Hydroxycastasterone + H2O + [Oxidized NADPH---hemoprotein reductase] (R07450, EC 1.14.14.179). Catalysed by brassinosteroid 6-oxygenase: 120650403, 120692586.
8) 6alpha-Hydroxycastasterone <=> Castasterone. 6alpha-Hydroxycastasterone + Oxygen + [Reduced NADPH---hemoprotein reductase] <=> Castasterone + 2 H2O + [Oxidized NADPH---hemoprotein reductase] (R07451, EC 1.14.14.179). Catalysed by brassinosteroid 6-oxygenase: 120650403, 120692586.

Reaction sequence 101
1) Propanoyl-CoA <=> Propenoyl-CoA. Propanoyl-CoA + Oxygen <=> Propenoyl-CoA + Hydrogen peroxide (R12356, EC 1.3.3.6). Catalysed by acyl-CoA oxidase: 120667303, 120667306, 120669843, 120675654, 120684567, 120697535, 120702698, 120703671, 120703685, 120704807, 120705913.
2) Propenoyl-CoA <=> 3-Hydroxypropionyl-CoA. 3-Hydroxypropionyl-CoA <=> Propenoyl-CoA + H2O (R03045, EC 4.2.1.17). Catalysed by enoyl-CoA hydratase: 120652596, 120687554.
3) 3-Hydroxypropionyl-CoA <=> 3-Hydroxypropanoate. 3-Hydroxypropanoate + CoA <=> 3-Hydroxypropionyl-CoA + H2O (R03158, EC 3.1.2.4). Catalysed by 3-hydroxyisobutyryl-CoA hydrolase: 120644816, 120644972, 120651589, 120651739, 120671034, 120688103, 120691074, 120703808, 120708059.
4) 3-Hydroxypropanoate <=> 3-Oxopropanoate. 3-Hydroxypropanoate + NAD+ <=> 3-Oxopropanoate + NADH + H+ (R01608, EC 1.1.1.59). Catalysed by 3-hydroxyisobutyrate/3-hydroxypropionate dehydrogenase: 120668435, 120704217.
5) 3-Oxopropanoate <=> Acetyl-CoA. 3-Oxopropanoate + CoA + NAD+ <=> Acetyl-CoA + CO2 + NADH + H+ (R00705, EC 1.2.1.18, 1.2.1.27). Catalysed by malonate-semialdehyde dehydrogenase (acetylating) / methylmalonate-semialdehyde dehydrogenase: 120659591, 120664742. Alternatively: 3-Oxopropanoate + CoA + NADP+ <=> Acetyl-CoA + CO2 + NADPH + H+ (R00706, EC 1.2.1.18). Catalysed by malonate-semialdehyde dehydrogenase (acetylating) / methylmalonate-semialdehyde dehydrogenase: 120659591, 120664742.

Name of this pathway: Metabolic pathways - Panicum virgatum (switchgrass)
KEGG pathway pvir01100
